One subsystem of AGORA2 Acinetobacter calcoaceticus subsp anitratus XM1570, a genome-scale metabolic model of Acinetobacter calcoaceticus subsp anitratus XM1570, version 2.01: 11 reactions and 20 genes.

- beta-D-Fructose 2-phosphate + H2O ⇌ D-Fructose + H+ + phosphate in the cytosol. D-Fructose 2-phosphate phosphatase, encoded by WP_017481308.1.
- D-glucose ⇌ D-Fructose in the cytosol. xylose isomerase (EC 5.3.1.5), encoded by B855_RS18775 or WP_017482344.1. MetaNetX MNXR93649.
- ATP + Erythritol ⇌ ADP + D-Erythritol 4-phosphate in the cytosol. ATP:erythritol 4-phosphotransferase, encoded by WP_017480494.1 or B855_RS00930.
- D-Fructose 1-phosphate ⇌ Dihydroxyacetone phosphate + D-Glyceraldehyde in the cytosol. D-Fructose 1-Phosphate D-Glyceraldehyde-3-Phosphate-Lyase (EC 4.1.2.13), encoded by B855_RS18110. Rhea 30854; KEGG R02568; MetaNetX MNXR99460.
- ATP + D-Glyceraldehyde → ADP + Glyceraldehyde 3-phosphate + H+ in the cytosol. Triokinase (EC 2.7.1.28), encoded by WP_017480529.1 or B855_RS01185. KEGG R01059; MetaNetX MNXR104940.
- beta-D-fructofuranose 2,6-bisphosphate(4-) + H2O → D-Fructose 6-phosphate + phosphate in the cytosol. Fructose-2, 6-Bisphosphate 2-Phosphatase (EC 3.1.3.46), encoded by B855_RS16520 or B855_RS06360. KEGG R02731; MetaNetX MNXR99466.
- ADP + D-Fructose 6-phosphate ⇌ AMP + D-Fructose 1,6-bisphosphate + H+ in the cytosol. ADP:D-fructose-6-phosphate 1-phosphotransferase, encoded by B855_RS05255.
- D-Mannose 6-phosphate ⇌ D-Fructose 6-phosphate in the cytosol. Mannose-6-Phosphate Isomerase (EC 5.3.1.8), encoded by B855_RS08475. KEGG R01819; MetaNetX MNXR101382.
- ATP + L-fucose → ADP + L-Fucose 1-phosphate + H+ in the cytosol. Fucokinase (EC 2.7.1.52), encoded by WP_017480977.1 or B855_RS05120. MetaNetX MNXR99595.
- D-Mannose 1-phosphate ⇌ D-Mannose 6-phosphate in the cytosol. Phosphomannomutase (EC 5.4.2.8), encoded by B855_RS18765 or WP_005803137.1 or B855_RS08095. Rhea 11143; KEGG R01818; MetaNetX MNXR101729.
- H2O + NAD+ + Salicylaldehyde ⇌ 2 H+ + NADH + Salicylic acid, o-Hydroxybenzoic acid in the cytosol. salicylaldehyde:NAD+ oxidoreductase, encoded by (WP_016142294.1 or B855_RS15415) or WP_002115149.1.

Genes: B855_RS05255, WP_017481308.1, WP_017480494.1, B855_RS00930, B855_RS18110, B855_RS16520, B855_RS06360, WP_017480977.1, B855_RS05120, B855_RS08475, B855_RS18765, WP_005803137.1, B855_RS08095, WP_016142294.1, B855_RS15415, WP_002115149.1, WP_017480529.1, B855_RS01185, B855_RS18775, WP_017482344.1

Subsystem: Fructose and mannose metabolism